De Novo Triacylglycerol Biosynthesis TG(i-22:0/i-18:0/19:0) (SMP0149283)

Organism: Mus musculus
Category: Metabolite Pathway / Metabolic

Summary:
A triglyceride (TG, triacylglycerol, TAG, or triacylglyceride) is an ester derived from glycerol and three fatty acids. Triglycerides are the main constituents of body fat in humans and other animals, as well as vegetable fat. They are also present in the blood to enable the bidirectional transference of adipose fat and blood glucose from the liver, and are a major component of human skin oils. (Wikipedia) De novo biosynthesis of triglycerides is also known as the phosphatidic acid pathway, and it is mainly associated with the liver and adipose tissue. All membrane-localized enzymes are coloured dark green in the image. First, dihydroxyacetone phosphate (or glycerone phosphate) from glycolysis is used by the cytosolic enzyme glycerol-3-phosphate dehydrogenase [NAD(+)] to synthesize sn-glycerol 3-phosphate. Second, the mitochondrial outer membrane enzyme glycerol-3-phosphate acyltransferase esterifies an acyl-group to the sn-1 position of sn-glycerol 3-phosphate to form 1-acyl-sn-glycerol 3-phosphate (lysophosphatidic acid or LPA). The next three steps are localized to the endoplasmic reticulum membrane. The enzyme 1-acyl-sn-glycerol-3-phosphate acyltransferase converts LPA into phosphatidic acid (1,2-diacyl-sn-glycerol 3-phosphate) by esterifying an acyl-group to the sn-2 position of the glycerol backbone. Next, magnesium-dependent phosphatidate phosphatase catalyzes the conversion of phosphatidic acid into diacylglycerol. Last, the enzyme diacylglycerol O-acyltransferase synthesizes triacylglycerol from diacylglycerol and a fatty acyl-CoA.

Reactions among these elements:
1. Dihydroxyacetone phosphate + NADH => Glycerol 3-phosphate + NAD; catalysed by Glycerol-3-phosphate dehydrogenase [NAD(+)], cytoplasmic (Gpd1)
2. Isodocosanoyl-CoA + Glycerol 3-phosphate => Coenzyme A + LysoPA(i-22:0/0:0); catalysed by Glycerol-3-phosphate acyltransferase (Gpam)
3. LysoPA(i-22:0/0:0) + Isooctadecanoyl-CoA => Coenzyme A + PA(i-22:0/i-18:0); catalysed by 1-Acyl-sn-glycerol-3-phosphate acyltransferase (Agpat2)
4. PA(i-22:0/i-18:0) + Water => DG(i-22:0/i-18:0/0:0) + Phosphate; catalysed by Phosphatidate phosphatase (Lpin1)
5. DG(i-22:0/i-18:0/0:0) + Nonadecanoyl-CoA => TG(i-22:0/i-18:0/19:0) + Coenzyme A; catalysed by Diacylglycerol O-acyltransferase

Proteins:
Glycerol-3-phosphate dehydrogenase [NAD(+)], cytoplasmic (Gpd1, P13707)

Metabolites:
Coenzyme A; DG(i-22:0/i-18:0/0:0); Dihydroxyacetone phosphate; Glycerol 3-phosphate; Hydrogen Ion; Isodocosanoyl-CoA; Isooctadecanoyl-CoA; LysoPA(i-22:0/0:0); NAD; NADH; Nonadecanoyl-CoA; PA(i-22:0/i-18:0); Phosphate; TG(i-22:0/i-18:0/19:0); Water

References:
PMID 3027100, PMID 3755721, PMID 3015943, PMID 1721057, PMID 16682971, PMID 16141072, PMID 9299423, PMID 14656967, PMID 15367102, PMID 11792863, PMID 11138012, PMID 9789033